One subsystem of AGORA2 Acinetobacter baumannii OIFC098, a genome-scale metabolic model of Acinetobacter baumannii OIFC098, version 2.01: 18 reactions and 5 genes.

1. Hydrolysis of L-alanyl-L-aspartate, EC 3.4.11.23
   L-alanyl-L-aspartate + H2O <-> L-alanine + L-aspartate  (cytosol)
   Genes: (ACIN5098_RS18765 or ACIN5098_RS17165) or ACIN5098_RS21825 or ACIN5098_RS05085 or ACIN5098_RS17425

2. Hydrolysis of L-alanyl-L-glutamine, EC 3.4.11.23
   L-alanyl-L-glutamine + H2O <-> L-alanine + L-glutamine  (cytosol)
   Genes: (ACIN5098_RS17165 or ACIN5098_RS18765) or ACIN5098_RS21825 or ACIN5098_RS05085 or ACIN5098_RS17425

3. Hydrolysis of L-alanyl-L-glutamate, EC 3.4.11.23
   L-alanyl-L-glutamate + H2O <-> L-alanine + L-glutamate  (cytosol)
   Genes: (ACIN5098_RS18765 or ACIN5098_RS17165) or ACIN5098_RS21825 or ACIN5098_RS05085 or ACIN5098_RS17425

4. Hydrolysis of L-alanylglycine, EC 3.4.11.23
   L-alanylglycine + H2O <-> L-alanine + Glycine  (cytosol)
   Genes: (ACIN5098_RS17165 or ACIN5098_RS18765) or ACIN5098_RS21825 or ACIN5098_RS05085 or ACIN5098_RS17425

5. Hydrolysis of L-alanyl-L-histidine, EC 3.4.11.23
   L-alanyl-L-histidine + H2O <-> L-alanine + L-histidine  (cytosol)
   Genes: (ACIN5098_RS17165 or ACIN5098_RS18765) or ACIN5098_RS21825 or ACIN5098_RS05085 or ACIN5098_RS17425

6. Hydrolysis of L-alanyl-L-leucine, EC 3.4.11.23
   L-alanyl-L-leucine + H2O <-> L-alanine + L-leucine  (cytosol)
   Genes: (ACIN5098_RS17165 or ACIN5098_RS18765) or ACIN5098_RS21825 or ACIN5098_RS05085 or ACIN5098_RS17425

7. Hydrolysis of L-alanyl-L-threonine, EC 3.4.11.23
   L-alanyl-L-threonine + H2O <-> L-alanine + L-threonine  (cytosol)
   Genes: (ACIN5098_RS17165 or ACIN5098_RS18765) or ACIN5098_RS21825 or ACIN5098_RS05085 or ACIN5098_RS17425

8. Hydrolysis of L-methionyl-L-alanine, EC 3.4.11.23
   H2O + L-methionyl-L-alanine <-> L-alanine + L-methionine  (cytosol)
   Genes: (ACIN5098_RS18765 or ACIN5098_RS17165) or ACIN5098_RS21825 or ACIN5098_RS05085 or ACIN5098_RS17425

9. Hydrolysis of Glycyl-L-methionine, EC 3.4.11.23
   Glycyl-L-methionine + H2O <-> Glycine + L-methionine  (cytosol)
   Genes: (ACIN5098_RS17165 or ACIN5098_RS18765) or ACIN5098_RS21825 or ACIN5098_RS05085 or ACIN5098_RS17425

10. Hydrolysis of Glycyl-L-asparagine, EC 3.4.11.23
   Glycyl-L-asparagine + H2O <-> L-asparagine + Glycine  (cytosol)
   Genes: (ACIN5098_RS18765 or ACIN5098_RS17165) or ACIN5098_RS21825 or ACIN5098_RS05085 or ACIN5098_RS17425

11. Hydrolysis of Glycyl-L-aspartate, EC 3.4.11.23
   Glycyl-L-aspartate + H2O <-> L-aspartate + Glycine  (cytosol)
   Genes: (ACIN5098_RS17165 or ACIN5098_RS18765) or ACIN5098_RS21825 or ACIN5098_RS05085 or ACIN5098_RS17425

12. Hydrolysis of Glycyl-L-glutamine, EC 3.4.11.23
   Glycyl-L-glutamine + H2O <-> L-glutamine + Glycine  (cytosol)
   Genes: (ACIN5098_RS17165 or ACIN5098_RS18765) or ACIN5098_RS21825 or ACIN5098_RS05085 or ACIN5098_RS17425

13. Hydrolysis of Glycyl-L-glutamate, EC 3.4.11.23
   Glycyl-L-glutamate + H2O <-> L-glutamate + Glycine  (cytosol)
   Genes: (ACIN5098_RS18765 or ACIN5098_RS17165) or ACIN5098_RS21825 or ACIN5098_RS05085 or ACIN5098_RS17425

14. Hydrolysis of Glycylleucine, EC 3.4.11.2
   Glycylleucine + H2O <-> Glycine + L-leucine  (cytosol)
   Genes: (ACIN5098_RS17165 or ACIN5098_RS18765) or ACIN5098_RS21825 or ACIN5098_RS05085 or ACIN5098_RS17425

15. Hydrolysis of Glycylphenylalanine, EC 3.4.11.2
   Glycylphenylalanine + H2O <-> Glycine + L-phenylalanine  (cytosol)
   Genes: (ACIN5098_RS18765 or ACIN5098_RS17165) or ACIN5098_RS21825 or ACIN5098_RS05085 or ACIN5098_RS17425

16. Hydrolysis of Prolylglycine, EC 3.4.13.18
   Glycylproline + H2O <-> Glycine + L-proline  (cytosol)
   Genes: (ACIN5098_RS18765 or ACIN5098_RS17165) or ACIN5098_RS21825 or ACIN5098_RS05085 or ACIN5098_RS17425

17. Hydrolysis of Glycyl-L-tyrosine, EC 3.4.11.23
   Glycyl-L-tyrosine + H2O <-> Glycine + L-tyrosine  (cytosol)
   Genes: (ACIN5098_RS17165 or ACIN5098_RS18765) or ACIN5098_RS21825 or ACIN5098_RS05085 or ACIN5098_RS17425

18. Gly-Cys aminopeptidase
   Gly-Cys + H2O -> L-cysteine + Glycine  (cytosol)
   Genes: (ACIN5098_RS18765 or ACIN5098_RS17165) or ACIN5098_RS21825 or ACIN5098_RS05085 or ACIN5098_RS17425

Genes: ACIN5098_RS18765, ACIN5098_RS17165, ACIN5098_RS21825, ACIN5098_RS05085, ACIN5098_RS17425

Subsystem: Peptide metabolism